One subsystem of Path2Models BMID000000141037, a genome-scale metabolic model of Acidothermus cellulolyticus (strain ATCC 43068 / 11B): 13 reactions and 14 genes.
The model assigns no subsystems; reactions are grouped by the KEGG pathway of their KEGG reaction, so a group may be only a fragment of its pathway. Arrows are two-way because the pipeline did not curate directions.

reaction | equation | compartment | EC | gene rule | PMID
D-glyceraldehyde-3-phosphate aldose-ketose-isomerase | glycerone phosphate <=> D-glyceraldehyde 3-phosphate | intracellular | 5.3.1.1 | Acel_1115 or MetaCyc_GIXW_1140_MONOMER | -
1D-myo-inositol-3-phosphate lyase (isomerizing) | beta-D-glucose 6-phosphate(2-) <=> 1D-myo-inositol 3-phosphate(2-) | intracellular | 5.5.1.4 | Acel_2138 or MetaCyc_GIXW_2194_MONOMER | -
1D-myo-Inositol 3-phosphate phosphohydrolase | H2O + 1D-myo-inositol 3-phosphate(2-) <=> myo-inositol + phosphate | intracellular | 3.1.3.25 | Acel_1405 | -
myo-Inositol:NAD+ 2-oxidoreductase | H(+) + NADH(2-) + 2,4,6/3,5-pentahydroxycyclohexanone <=> myo-inositol + NAD(+) | intracellular | 1.1.1.18 | Acel_1805 or Acel_1809 or Acel_1814 | -
1D-myo-Inositol 4-phosphate phosphohydrolase | H2O + 1D-myo-inositol 4-phosphate(2-) <=> myo-inositol + phosphate | intracellular | 3.1.3.25 | Acel_1405 | -
1D-myo-Inositol 1-phosphate phosphohydrolase | H2O + 1D-myo-inositol 1-phosphate(2-) <=> myo-inositol + phosphate | intracellular | 3.1.3.25 | Acel_1405 or MetaCyc_GIXW_1439_MONOMER | -
3-Oxopropanoate:NAD+ oxidoreductase (decarboxylating, CoA-acetylating) | CoA + 3-oxopropanoate + NAD(+) <=> NADH(2-) + CO(2) + acetyl-CoA(4-) | intracellular | 1.2.1.-, 1.2.1.18, 1.2.1.27 | Acel_1799 | -
3-Oxopropanoate:NADP+ oxidoreductase (decarboxylating, CoA-acetylating) | CO(2) + acetyl-CoA(4-) + NADPH <=> CoA + 3-oxopropanoate + NADP(+) | intracellular | 1.2.1.-, 1.2.1.18 | Acel_1799 | -
D-chiro-inositol:NAD+ oxidoreductase | H(+) + NADH(2-) + 2D-2,3,5/4,6-pentahydroxycyclohexanone <=> 1D-chiro-inositol + NAD(+) | intracellular | 1.1.1.18, 1.1.1.n6 | Acel_1805 or Acel_1809 or Acel_1814 | -
2,4,6/3,5-Pentahydroxycyclohexanone hydro-lyase | H(+) + 3D-3,5/4-trihydroxycyclohexane-1,2-dione + H2O <=> 2,4,6/3,5-pentahydroxycyclohexanone | intracellular | 4.2.1.44 | Acel_1816 | -
3D-(3,5/4)-Trihydroxycyclohexane-1,2-dione acylhydrolase (decyclizing) | H(+) + 3D-3,5/4-trihydroxycyclohexane-1,2-dione + H2O <=> H(+) + 5-deoxy-D-glucuronate | intracellular | 3.7.1.-, 3.7.1.n2 | Acel_1800 | -
5-Deoxy-glucuranate isomerase | 5-dehydro-2-deoxy-D-gluconate <=> 5-deoxy-D-glucuronate | intracellular | 5.3.1.-, 5.3.1.n1 | Acel_1801 | -
ATP:5-dehydro-2-deoxy-D-gluconate 6-phosphotransferase | H(+) + 6-phosphonato-5-dehydro-2-deoxy-D-gluconate(3-) + ADP <=> 5-dehydro-2-deoxy-D-gluconate + ATP | intracellular | 2.7.1.92 | Acel_1803 | -

Subsystem: Inositol phosphate metabolism